Path2Models BMID000000142204: Benzoxazinoid biosynthesis
Organism: Streptomyces venezuelae (strain ATCC 10712 / CBS 650.69 / DSM 40230 / JCM 4526 / NBRC 13096 / PD 04745)
1 reaction and 1 gene.
The model assigns no subsystems; reactions are grouped by the KEGG pathway of their KEGG reaction, so a group may be only a fragment of its pathway. Arrows are two-way because the pipeline did not curate directions.

1. (1S,2R)-1-C-(indol-3-yl)glycerol 3-phosphate D-glyceraldehyde-3-phosphate-lyase, EC 4.1.2.8, 4.2.1.20
   indole + D-glyceraldehyde 3-phosphate ⇌ (1S,2R)-1-C-(indol-3-yl)glycerol 3-phosphate(2-)  (intracellular)
   Genes: SVEN_1689